One subsystem of 17453 (SBRG/Pseudomonas_putida_GEMs), a genome-scale metabolic model of an organism or community that the file does not name: 6 reactions and 4 genes.
The model file names no subsystems; reactions are grouped by the subsystem or pathway that their identifiers have in BiGG, VMH, KEGG or MetaCyc, so a group may be only a fragment of its pathway.

1. maltosyltransferase 4 units specific
   2 Alpha-maltose 1-phosphate -> Glycogen 4 units linear glucan + 2 Phosphate  (cytosol)
   Genes: PP_4060

2. 1 4 alpha glucan branching enzyme glyg4n bglyg4n, EC 2.4.1.18
   Glycogen 4 units linear glucan -> Branching glycogen 4 units  (cytosol)
   Genes: PP_4058

3. glycogen phosphorylase 4 units, EC 2.4.1.1
   Branching glycogen 4 units + 4 Phosphate -> 4 D-Glucose 1-phosphate  (cytosol)
   Genes: PP_5041

4. glycogen debranching enzyme bglyg4n glyg4n
   Branching glycogen 4 units -> Glycogen 4 units linear glucan  (cytosol)
   Genes: PP_4055

5. glycogen phosphorylase 4 units, EC 2.4.1.1
   Glycogen 4 units linear glucan + 4 Phosphate -> 4 D-Glucose 1-phosphate  (cytosol)
   Genes: PP_5041

6. isoamylase, EC 3.2.1.68
   Branching glycogen 4 units + H2O -> Maltotetraose  (cytosol)
   Genes: PP_4055

Subsystem: Starch and sucrose metabolism